Cysteine and methionine metabolism in an organism or community that the file does not name
Subsystem of model (segrelab/GEM-mit1002), a genome-scale metabolic model of an organism or community that the file does not name. It holds 21 reactions and 20 genes.
The model file names no subsystems; reactions are grouped by the subsystem or pathway that their identifiers have in BiGG, VMH, KEGG or MetaCyc, so a group may be only a fragment of its pathway.

1. acetyl-CoA:L-serine O-acetyltransferase, EC 2.3.1.30
   Acetyl-CoA + L-Serine -> CoA + O-Acetyl-L-serine  (cytosol)
   Genes: cysE [WP_049588012.1] and cysE [WP_049587097.1] and G_WP_049589131.1 [WP_049589131.1]

2. O3-acetyl-L-serine:hydrogen-sulfide 2-amino-2-carboxyethyltransferase, EC 2.5.1.65, 2.5.1.47
   H2S + O-Acetyl-L-serine -> Acetate + L-Cysteine  (cytosol)
   Genes: cysK [WP_049588866.1] or cysK [WP_049585787.1] or mccB [WP_041693510.1]

3. L-Cysteine:2-oxoglutarate aminotransferase, EC 2.6.1.1, 2.6.1.3
   2-Oxoglutarate + L-Cysteine <-> L-Glutamate + Mercaptopyruvate  (cytosol)
   Genes: tyrB [WP_014949721.1] and malY [WP_049588230.1]

4. L-Cysteate:2-oxoglutarate aminotransferase, EC 2.6.1.1
   2-Oxoglutarate + L-Cysteate <-> L-Glutamate + 3-Sulfopyruvate  (cytosol)
   Genes: tyrB [WP_014949721.1] or malY [WP_049588230.1] or alaA [WP_049587271.1]

5. 3-Sulfino-L-alanine:2-oxoglutarate aminotransferase, EC 2.6.1.1
   2-Oxoglutarate + 3-Sulfinoalanine <-> L-Glutamate + 3-Sulfinopyruvate  (cytosol)
   Genes: alaA [WP_049587271.1] or tyrB [WP_014949721.1]

6. (2R)-3-sulfolactate:NAD+ oxidoreductase, EC 1.1.1.272
   NAD + (2R)-3-Sulfolactate <-> NADH + H+ + 3-Sulfopyruvate  (cytosol)

7. 3-Mercaptopyruvate:cyanide sulfurtransferase, EC 2.8.1.2
   Sulfite + Mercaptopyruvate <-> Pyruvate + H2S2O3  (cytosol)
   Genes: sseA [WP_049588222.1] or G_WP_014948070.1 [WP_014948070.1]

8. O-acetyl-L-homoserine acetate-lyase (L-homocysteine forming)
   H2S2O3 + O-Acetyl-L-homoserine + trdrd -> Acetate + H+ + Sulfite + Homocysteine + trdox  (cytosol)
   Genes: G_WP_049588124.1 [WP_049588124.1] and mccB [WP_041693510.1]

9. S-Adenosyl-L-methionine:L-homocysteine S-methyltransferase, EC 2.1.1.10
   S-Adenosyl-L-methionine + Homocysteine -> S-Adenosyl-homocysteine + L-Methionine + H+  (cytosol)
   Genes: WP_231514338.1

10. S-Adenosyl-L-homocysteine homocysteinylribohydrolase, EC 3.2.2.9
   H2O + S-Adenosyl-homocysteine <-> Adenine + S-Ribosylhomocysteine  (cytosol)
   Genes: G_WP_049585588.1 [WP_049585588.1] and G_WP_014950548.1 [WP_014950548.1]

11. Methylthioadenosine methylthioribohydrolase, EC 3.2.2.16, 3.2.2.9
   H2O + 5-Methylthioadenosine <-> Adenine + 5-Methylthio-D-ribose  (cytosol)
   Genes: G_WP_049585588.1 [WP_049585588.1] and G_WP_014950548.1 [WP_014950548.1]

12. S-Adenosyl-L-homocysteine hydrolase, EC 3.3.1.1
   H2O + S-Adenosyl-homocysteine -> Homocysteine + Adenosine  (cytosol)
   Genes: ahcY [WP_014950659.1]

13. 5-Methyltetrahydropteroyltri-L-glutamate:L-homocysteine S-methyltransferase, EC 2.1.1.14
   Homocysteine + 5-Methyltetrahydropteroyltri-L-glutamate <-> L-Methionine + Tetrahydropteroyltri-L-glutamate  (cytosol)
   Genes: G_WP_049587218.1 [WP_049587218.1]

14. ATP:L-methionine S-adenosyltransferase, EC 2.5.1.6
   H2O + ATP + L-Methionine -> Phosphate + PPi + S-Adenosyl-L-methionine + H+  (cytosol)
   Genes: metK [WP_049586187.1]

15. 5-Methyltetrahydrofolate:L-homocysteine S-methyltransferase, EC 2.1.1.13
   Homocysteine + 5-Methyltetrahydrofolate <-> L-Methionine + Tetrahydrofolate  (cytosol)
   Genes: G_WP_049588028.1 [WP_049588028.1] and metH [WP_049588027.1]

16. O-Succinyl-L-homoserine succinate-lyase (adding cysteine), EC 4.2.99.9, 2.5.1.48
   L-Cysteine + O-Succinyl-L-homoserine -> Succinate + H+ + (2R)-2-azaniumyl-4-{[(2R)-2-azaniumyl-2-carboxylatoethyl]sulfanyl}butanoate  (cytosol)
   Genes: G_WP_049588124.1 [WP_049588124.1] and mccB [WP_041693510.1]

17. Acetyl-CoA:L-homoserine O-acetyltransferase, EC 2.3.1.31
   Acetyl-CoA + L-Homoserine -> CoA + O-Acetyl-L-homoserine  (cytosol)
   Genes: sp33 [WP_049586806.1]

18. O-acetyl-L-homoserine:hydrogen sulfide S-(3-amino-3-carboxypropyl)transferase, EC 2.5.1.49, 4.2.99.10
   H2S + O-Acetyl-L-homoserine -> Acetate + Homocysteine  (cytosol)
   Genes: G_WP_049588124.1 [WP_049588124.1] and mccB [WP_041693510.1]

19. Succinyl-CoA:L-homoserine O-succinyltransferase, EC 2.3.1.46
   Succinyl-CoA + L-Homoserine -> CoA + O-Succinyl-L-homoserine  (cytosol)
   Genes: metA [WP_039224879.1]

20. O4-succinyl-L-homoserine:hydrogen sulfide S-(3-amino-3-carboxypropyl)transferase, EC 2.5.1.48, 2.5.1.-
   H2S + O-Succinyl-L-homoserine -> Succinate + Homocysteine  (cytosol)
   Genes: G_WP_049588124.1 [WP_049588124.1] and mccB [WP_041693510.1]

21. L-cysteate bisulfite-lyase (deaminating), EC 4.4.1.25
   H2O + L-Cysteate -> NH3 + Pyruvate + Sulfite  (cytosol)

Genes: cysE, G_WP_049589131.1, G_WP_049585588.1, G_WP_014950548.1, WP_231514338.1, cysK, mccB, G_WP_049588124.1, G_WP_049587218.1, metK, tyrB, malY, sp33, G_WP_049588028.1, metH, ahcY, metA, alaA, sseA, G_WP_014948070.1